A KEGG organism pathway
Organism: Sphingobacterium siyangense (Prokaryotes > Bacteria > Bacteroidota > Sphingobacterium) (part 6 of 7)
Genes are placed on KEGG's reference pathway by orthology. The organism may not use every step.

Further reactions
dAMP <=> Deoxyadenosine. dAMP + H2O <=> Deoxyadenosine + Orthophosphate (R02088, EC 3.1.3.5). Catalysed by 5'-nucleotidase: JVX97_17425; 5'/3'-nucleotidase: surE.
Deoxyadenosine <=> Adenine. Deoxyadenosine + Orthophosphate <=> Adenine + 2-Deoxy-D-ribose 1-phosphate (R02557, EC 2.4.2.1). Catalysed by purine-nucleoside phosphorylase: JVX97_04605.
dAMP <=> Deoxyadenosine. ATP + Deoxyadenosine <=> ADP + dAMP (R02089, EC 2.7.1.76). Catalysed by deoxyadenosine/deoxycytidine kinase: JVX97_21240.
L-Methionine <=> Methanethiol. L-Methionine + H2O <=> Methanethiol + Ammonia + 2-Oxobutanoate (R00654, EC 4.4.1.11). Catalysed by methionine-gamma-lyase: JVX97_16490.
L-Methionine <=> L-Methionine S-oxide. L-Methionine + Thioredoxin disulfide + H2O <=> L-Methionine S-oxide + Thioredoxin (R02025, EC 1.8.4.14). Catalysed by L-methionine (R)-S-oxide reductase: JVX97_28340.
1-(5'-Phosphoribosyl)-5-amino-4-imidazolecarboxamide <=> 5-Amino-4-imidazolecarboxyamide. 1-(5'-Phosphoribosyl)-5-amino-4-imidazolecarboxamide + Diphosphate <=> 5-Amino-4-imidazolecarboxyamide + 5-Phospho-alpha-D-ribose 1-diphosphate (R04378, EC 2.4.2.7). Catalysed by adenine phosphoribosyltransferase: JVX97_19425.
Hypoxanthine <=> Deoxyinosine. Deoxyinosine + Orthophosphate <=> Hypoxanthine + 2-Deoxy-D-ribose 1-phosphate (R02748, EC 2.4.2.1). Catalysed by purine-nucleoside phosphorylase: JVX97_04605.
IMP <=> Hypoxanthine. IMP + Diphosphate <=> Hypoxanthine + 5-Phospho-alpha-D-ribose 1-diphosphate (R01132, EC 2.4.2.8). Catalysed by hypoxanthine phosphoribosyltransferase: hpt.
Dimethylallyl diphosphate <=> tRNA containing 6-isopentenyladenosine. Dimethylallyl diphosphate + tRNA adenine <=> Diphosphate + tRNA containing 6-isopentenyladenosine (R01122, EC 2.5.1.75). Catalysed by tRNA dimethylallyltransferase: miaA (JVX97_03440), miaA (JVX97_05880).
3-Methyl-2-oxobutanoic acid <=> L-Valine. L-Valine + H2O + NAD+ <=> 3-Methyl-2-oxobutanoic acid + Ammonia + NADH + H+ (R01434, EC 1.4.1.9). Catalysed by leucine dehydrogenase: JVX97_12560.
(S)-3-Methyl-2-oxopentanoic acid <=> L-Isoleucine. L-Isoleucine + NAD+ + H2O <=> (S)-3-Methyl-2-oxopentanoic acid + Ammonia + NADH + H+ (R02196, EC 1.4.1.9). Catalysed by leucine dehydrogenase: JVX97_12560.
alpha-D-Glucose <=> D-Fructose (R00878, EC 5.3.1.5). Catalysed by xylose isomerase: xylA (JVX97_08510).
D-Fructose <=> D-Fructose 6-phosphate. ATP + D-Fructose <=> ADP + D-Fructose 6-phosphate (R00760, EC 2.7.1.4). Catalysed by fructokinase: JVX97_24110.
D-Fructose 1-phosphate <=> Glycerone phosphate. D-Fructose 1-phosphate <=> Glycerone phosphate + D-Glyceraldehyde (R02568, EC 4.1.2.13). Catalysed by fructose-bisphosphate aldolase, class II: fbaA; fructose-bisphosphate aldolase, class I: JVX97_26200.
alpha-D-Glucose <=> beta-D-Glucose (R01602, EC 5.1.3.3). Catalysed by aldose 1-epimerase: JVX97_00065, JVX97_05450, JVX97_11470.
beta-D-Glucose <=> beta-D-Glucose 6-phosphate. ATP + beta-D-Glucose <=> ADP + beta-D-Glucose 6-phosphate (R01600, EC 2.7.1.2). Catalysed by glucokinase: JVX97_09350.
CTP <=> CMP. CTP + H2O <=> CMP + Diphosphate (R00515, EC 3.6.1.-). Catalysed by nucleoside triphosphate pyrophosphatase: maf (JVX97_27640).
CMP <=> Cytidine. CMP + H2O <=> Cytidine + Orthophosphate (R00511, EC 3.1.3.5). Catalysed by 5'-nucleotidase: JVX97_17425; 5'/3'-nucleotidase: surE.
CMP <=> Cytidine. ATP + Cytidine <=> ADP + CMP (R00513, EC 2.7.1.48). Catalysed by uridine kinase: JVX97_11960.
CMP <=> Cytidine. UTP + Cytidine <=> UDP + CMP (R00516). Catalysed by uridine kinase: JVX97_11960.
CMP <=> Cytidine. GTP + Cytidine <=> GDP + CMP (R00517, EC 2.7.1.48). Catalysed by uridine kinase: JVX97_11960.
CMP <=> Cytidine. dATP + Cytidine <=> dADP + CMP (R01548). Catalysed by uridine kinase: JVX97_11960.
CMP <=> Cytidine. dGTP + Cytidine <=> dGDP + CMP (R02091). Catalysed by uridine kinase: JVX97_11960.
CMP <=> Cytidine. dCTP + Cytidine <=> dCDP + CMP (R02371). Catalysed by uridine kinase: JVX97_11960.
CMP <=> Cytidine. dUTP + Cytidine <=> dUDP + CMP (R02372). Catalysed by uridine kinase: JVX97_11960.
CDP <=> CMP. ATP + CMP <=> ADP + CDP (R00512, EC 2.7.4.25). Catalysed by CMP/dCMP kinase: JVX97_16360.
dCTP <=> dUTP. dCTP + H2O <=> dUTP + Ammonia (R02325, EC 3.5.4.13). Catalysed by dCTP deaminase: JVX97_03895.
L-Serine <=> Dehydroalanine. L-Serine <=> Dehydroalanine + H2O (R00590, EC 4.3.1.17). Catalysed by L-serine dehydratase: JVX97_04390.
L-Serine <=> 5,10-Methylenetetrahydromethanopterin. L-Serine + 5,6,7,8-Tetrahydromethanopterin <=> 5,10-Methylenetetrahydromethanopterin + Glycine + H2O (R09099, EC 2.1.2.1). Catalysed by glycine hydroxymethyltransferase: JVX97_27455.
Chitin <=> N-Acetyl-D-glucosamine. Chitin + H2O <=> N-Acetyl-D-glucosamine + Chitin (R01206, EC 3.2.1.14). Catalysed by chitinase: JVX97_07420.
N-Acetyl-D-glucosamine <=> N-Acetyl-D-mannosamine (R01207, EC 5.1.3.8). Catalysed by N-acylglucosamine 2-epimerase: JVX97_10970, JVX97_26630.
Chitin <=> Chitobiose. Chitin + H2O <=> Chitobiose + Chitin (R02334, EC 3.2.1.14). Catalysed by chitinase: JVX97_07420.
Chitobiose <=> N-Acetyl-D-glucosamine. Chitobiose + H2O <=> 2 N-Acetyl-D-glucosamine (R00022, EC 3.2.1.52). Catalysed by beta-N-acetylhexosaminidase: JVX97_04380; hexosaminidase: JVX97_01615, JVX97_01630, JVX97_02660, JVX97_10900, JVX97_28335, JVX97_28660.
Uroporphyrinogen I <=> Coproporphyrinogen I. Uroporphyrinogen I <=> Coproporphyrinogen I + 4 CO2 (R04972, EC 4.1.1.37). Catalysed by uroporphyrinogen decarboxylase: JVX97_06695.
Protoporphyrin <=> Magnesium protoporphyrin. ATP + Protoporphyrin + Magnesium cation + H2O <=> ADP + Orthophosphate + Magnesium protoporphyrin + 2 H+ (R03877, EC 6.6.1.1). Catalysed by magnesium chelatase subunit I: JVX97_21070.
Heme <=> Heme O. Heme + H2O + trans,trans-Farnesyl diphosphate <=> Heme O + Diphosphate (R07411, EC 2.5.1.141). Catalysed by heme o synthase: cyoE (JVX97_27960).
Heme O <=> Heme A. Heme O + H2O + 2 Acceptor <=> Heme A + 2 Reduced acceptor (R07412, EC 1.17.99.9). Catalysed by heme a synthase: JVX97_27965.
Hydroxyproline <=> L-1-Pyrroline-3-hydroxy-5-carboxylate. Hydroxyproline + NAD+ <=> L-1-Pyrroline-3-hydroxy-5-carboxylate + NADH + H+ (R03291, EC 1.5.1.2). Catalysed by pyrroline-5-carboxylate reductase: proC.
Hydroxyproline <=> L-1-Pyrroline-3-hydroxy-5-carboxylate. Hydroxyproline + NADP+ <=> L-1-Pyrroline-3-hydroxy-5-carboxylate + NADPH + H+ (R03293, EC 1.5.1.2). Catalysed by pyrroline-5-carboxylate reductase: proC.
alpha-D-Ribose 1-phosphate <=> D-Ribose 5-phosphate (R01057, EC 5.4.2.2). Catalysed by phosphoglucomutase: JVX97_02275, JVX97_02775.
UMP <=> UTP. UTP + H2O <=> UMP + Diphosphate (R00662, EC 3.6.1.-). Catalysed by nucleoside triphosphate pyrophosphatase: maf.
UMP <=> Uridine. UMP + H2O <=> Uridine + Orthophosphate (R00963, EC 3.1.3.5). Catalysed by 5'-nucleotidase: JVX97_17425; 5'/3'-nucleotidase: surE.
UMP <=> Uracil. UMP + Diphosphate <=> Uracil + 5-Phospho-alpha-D-ribose 1-diphosphate (R00966, EC 2.4.2.9). Catalysed by uracil phosphoribosyltransferase: upp (JVX97_28615); pyrimidine operon attenuation protein / uracil phosphoribosyltransferase: pyrR (JVX97_06290), JVX97_06825.
UMP <=> Uridine. UTP + Uridine <=> UDP + UMP (R00967). Catalysed by uridine kinase: JVX97_11960.
UMP <=> Uridine. GTP + Uridine <=> GDP + UMP (R00968, EC 2.7.1.48). Catalysed by uridine kinase: JVX97_11960.
UMP <=> Uridine. ITP + Uridine <=> IDP + UMP (R00970). Catalysed by uridine kinase: JVX97_11960.
UMP <=> Uridine. dGTP + Uridine <=> dGDP + UMP (R01880). Catalysed by uridine kinase: JVX97_11960.
UMP <=> Uridine. dTTP + Uridine <=> dTDP + UMP (R02097). Catalysed by uridine kinase: JVX97_11960.
UMP <=> Uridine. dCTP + Uridine <=> dCDP + UMP (R02327). Catalysed by uridine kinase: JVX97_11960.
UMP <=> Uridine. dUTP + Uridine <=> dUDP + UMP (R02332). Catalysed by uridine kinase: JVX97_11960.
Riboflavin <=> FMN. FMN + H2O <=> Riboflavin + Orthophosphate (R00548, EC 3.1.3.2). Catalysed by tartrate-resistant acid phosphatase type 5: JVX97_19725.
Thiamin diphosphate <=> Thiamin monophosphate. Thiamin diphosphate + H2O <=> Thiamin monophosphate + Orthophosphate (R00615, EC 3.6.1.-). Catalysed by ribosome biogenesis GTPase / thiamine phosphate phosphatase: rsgA.
Thiamin diphosphate <=> Thiamin triphosphate. Thiamin diphosphate + ADP <=> Thiamin triphosphate + AMP (R11319, EC 2.7.4.3). Catalysed by adenylate kinase: JVX97_11870.
1-Phosphatidyl-D-myo-inositol <=> Inositol 1-phosphate. 1-Phosphatidyl-D-myo-inositol + H2O <=> Inositol 1-phosphate + 1,2-Diacyl-sn-glycerol (R03332, EC 3.1.4.3). Catalysed by phospholipase C: JVX97_01530, JVX97_07290, JVX97_11405, JVX97_27625.
myo-Inositol <=> 2,4,6/3,5-Pentahydroxycyclohexanone. myo-Inositol + NAD+ <=> 2,4,6/3,5-Pentahydroxycyclohexanone + NADH + H+ (R01183, EC 1.1.1.18). Catalysed by myo-inositol 2-dehydrogenase / D-chiro-inositol 1-dehydrogenase: JVX97_15180.
Triacylated phosphatidyl-myo-inositol monomannoside <=> Triacylated phosphatidyl-myo-inositol dimannoside. GDP-D-mannose + Triacylated phosphatidyl-myo-inositol monomannoside <=> GDP + Triacylated phosphatidyl-myo-inositol dimannoside (R12041, EC 2.4.1.346). Catalysed by phosphatidyl-myo-inositol dimannoside synthase: JVX97_12725.
Phosphatidyl-myo-inositol monomannoside <=> Phosphatidyl-myo-inositol dimannoside. GDP-D-mannose + Phosphatidyl-myo-inositol monomannoside <=> GDP + Phosphatidyl-myo-inositol dimannoside (R12040, EC 2.4.1.346). Catalysed by phosphatidyl-myo-inositol dimannoside synthase: JVX97_12725.
Menaquinone <=> Menaquinol. Menaquinone + H+ + NADH <=> Menaquinol + NAD+ (R02964, EC 1.6.5.2). Catalysed by NAD(P)H dehydrogenase (quinone): JVX97_13840, JVX97_26115.
2-Polyprenyl-6-methoxy-1,4-benzoquinone <=> 2-Polyprenyl-3-methyl-6-methoxy-1,4-benzoquinone. 2-Polyprenyl-6-methoxy-1,4-benzoquinone + S-Adenosyl-L-methionine <=> 2-Polyprenyl-3-methyl-6-methoxy-1,4-benzoquinone + S-Adenosyl-L-homocysteine (R08774). Catalysed by demethylmenaquinone methyltransferase / 2-methoxy-6-polyprenyl-1,4-benzoquinol methylase: ubiE.
Links Ubiquinol and Ubiquinone. 2 Ubiquinol + Oxygen + 4 H+ <=> 2 Ubiquinone + 2 H2O + 4 H+ (R11325, EC 7.1.1.7). Catalysed by cytochrome bd ubiquinol oxidase subunit I: JVX97_22385; cytochrome bd ubiquinol oxidase subunit II: cydB (JVX97_22390).
meso-2,6-Diaminoheptanedioate <=> UDP-N-acetylmuramoyl-L-alanyl-gamma-D-glutamyl-meso-2,6-diaminopimelate. ATP + UDP-N-acetylmuramoyl-L-alanyl-D-glutamate + meso-2,6-Diaminoheptanedioate <=> ADP + Orthophosphate + UDP-N-acetylmuramoyl-L-alanyl-gamma-D-glutamyl-meso-2,6-diaminopimelate (R02788, EC 6.3.2.13). Catalysed by UDP-N-acetylmuramoyl-L-alanyl-D-glutamate--2,6-diaminopimelate ligase: JVX97_26445.
UDP-N-acetylmuramoyl-L-alanyl-gamma-D-glutamyl-meso-2,6-diaminopimelate <=> UDP-N-acetylmuramoyl-L-alanyl-D-glutamyl-6-carboxy-L-lysyl-D-alanyl-D-alanine. ATP + UDP-N-acetylmuramoyl-L-alanyl-gamma-D-glutamyl-meso-2,6-diaminopimelate + D-Alanyl-D-alanine <=> ADP + Orthophosphate + UDP-N-acetylmuramoyl-L-alanyl-D-glutamyl-6-carboxy-L-lysyl-D-alanyl-D-alanine (R04617, EC 6.3.2.10). Catalysed by Alr-MurF fusion protein: JVX97_07800; UDP-N-acetylmuramoyl-tripeptide--D-alanyl-D-alanine ligase: JVX97_03985.
UDP-N-acetylmuramoyl-L-alanyl-D-glutamyl-6-carboxy-L-lysyl-D-alanyl-D-alanine <=> Undecaprenyl-diphospho-N-acetylmuramoyl-L-alanyl-D-glutamyl-meso-2,6-diaminopimeloyl-D-alanyl-D-alanine. UDP-N-acetylmuramoyl-L-alanyl-D-glutamyl-6-carboxy-L-lysyl-D-alanyl-D-alanine + di-trans,poly-cis-Undecaprenyl phosphate <=> UMP + Undecaprenyl-diphospho-N-acetylmuramoyl-L-alanyl-D-glutamyl-meso-2,6-diaminopimeloyl-D-alanyl-D-alanine (R05630, EC 2.7.8.13). Catalysed by phospho-N-acetylmuramoyl-pentapeptide-transferase: JVX97_26440.
Undecaprenyl-diphospho-N-acetylmuramoyl-L-alanyl-D-glutamyl-meso-2,6-diaminopimeloyl-D-alanyl-D-alanine <=> Undecaprenyl-diphospho-N-acetylmuramoyl-(N-acetylglucosamine)-L-alanyl-D-glutamyl-meso-2,6-diaminopimeloyl-D-alanyl-D-alanine. Undecaprenyl-diphospho-N-acetylmuramoyl-L-alanyl-D-glutamyl-meso-2,6-diaminopimeloyl-D-alanyl-D-alanine + UDP-N-acetyl-alpha-D-glucosamine <=> Undecaprenyl-diphospho-N-acetylmuramoyl-(N-acetylglucosamine)-L-alanyl-D-glutamyl-meso-2,6-diaminopimeloyl-D-alanyl-D-alanine + UDP (R05032, EC 2.4.1.227). Catalysed by UDP-N-acetylglucosamine--N-acetylmuramyl-(pentapeptide) pyrophosphoryl-undecaprenol N-acetylglucosamine transferase: murG (JVX97_26425).
Sucrose <=> D-Glucose + D-Fructose. Sucrose + H2O <=> D-Fructose + D-Glucose (R00801, EC 3.2.1.20, 3.2.1.26). Catalysed by alpha-glucosidase: JVX97_11060, JVX97_21630; beta-fructofuranosidase: JVX97_24090.
UDP-glucose <=> alpha,alpha'-Trehalose 6-phosphate. UDP-glucose + alpha-D-Glucose 6-phosphate <=> UDP + alpha,alpha'-Trehalose 6-phosphate (R02737, EC 2.4.1.15). Catalysed by trehalose 6-phosphate synthase/phosphatase: JVX97_17225.
alpha,alpha'-Trehalose 6-phosphate <=> alpha,alpha-Trehalose. alpha,alpha'-Trehalose 6-phosphate + H2O <=> alpha,alpha-Trehalose + Orthophosphate (R02778, EC 3.1.3.12). Catalysed by trehalose 6-phosphate synthase/phosphatase: JVX97_17225.
Cellobiose <=> D-Glucose. Cellobiose + H2O <=> 2 D-Glucose (R00306, EC 3.2.1.21). Catalysed by beta-glucosidase: JVX97_06900, JVX97_11140, JVX97_19585, bglX, JVX97_28110; beta-glucosidase: JVX97_17125.
Cellodextrin <=> Cellobiose. Cellodextrin + (n-2) H2O <=> (n-2) D-Glucose + Cellobiose (R02887, EC 3.2.1.21). Catalysed by beta-glucosidase: JVX97_06900, JVX97_11140, JVX97_19585, bglX, JVX97_28110; beta-glucosidase: JVX97_17125.
beta-D-Glucoside <=> D-Glucose. beta-D-Glucoside + H2O <=> D-Glucose + ROH (R03527, EC 3.2.1.21). Catalysed by beta-glucosidase: JVX97_06900, JVX97_11140, JVX97_19585, bglX, JVX97_28110; beta-glucosidase: JVX97_17125.
D-Glucuronolactone <=> D-Glucarate. D-Glucuronolactone + NAD+ + 2 H2O <=> D-Glucarate + NADH + H+ (R02957, EC 1.2.1.3). Catalysed by aldehyde dehydrogenase (NAD+): JVX97_14765, JVX97_26895.
L-Arabinose <=> L-Ribulose (R01761, EC 5.3.1.4). Catalysed by L-arabinose isomerase: araA (JVX97_05440).
O-Succinyl-L-homoserine <=> L-Homocysteine. O-Succinyl-L-homoserine + Hydrogen sulfide <=> L-Homocysteine + Succinate (R01288, EC 2.5.1.-). Catalysed by O-succinylhomoserine sulfhydrylase: JVX97_05170.
Indole-3-acetaldehyde <=> Indole-3-acetate. Indole-3-acetaldehyde + NAD+ + H2O <=> Indole-3-acetate + NADH + H+ (R02678, EC 1.2.1.3). Catalysed by aldehyde dehydrogenase (NAD+): JVX97_14765, JVX97_26895.
3-Hydroxyanthranilate <=> Cinnavalininate. 2 3-Hydroxyanthranilate + 4 Oxygen <=> Cinnavalininate + 2 Superoxide + 2 Hydrogen peroxide + 2 H+ (R02670, EC 1.11.1.21, 1.11.1.6). Catalysed by catalase: JVX97_13875; catalase-peroxidase: katG.
Nicotinate D-ribonucleotide <=> Nicotinate. Nicotinate D-ribonucleotide + Diphosphate + ADP + Orthophosphate <=> Nicotinate + 5-Phospho-alpha-D-ribose 1-diphosphate + ATP + H2O + H+ (R01724, EC 6.3.4.21). Catalysed by nicotinate phosphoribosyltransferase: pncB (JVX97_23820).
Nicotinate D-ribonucleotide <=> Nicotinate D-ribonucleoside. Nicotinate D-ribonucleotide + H2O <=> Nicotinate D-ribonucleoside + Orthophosphate (R03346, EC 3.1.3.5). Catalysed by 5'-nucleotidase: JVX97_17425; 5'/3'-nucleotidase: surE.
Nicotinate D-ribonucleoside <=> Nicotinate. Nicotinate D-ribonucleoside + Orthophosphate <=> Nicotinate + alpha-D-Ribose 1-phosphate + H+ (R02295, EC 2.4.2.1). Catalysed by purine-nucleoside phosphorylase: JVX97_04605.
NAD+ <=> NADP+. ATP + NAD+ <=> ADP + NADP+ (R00104, EC 2.7.1.23). Catalysed by NAD+ kinase: JVX97_23085.
NAD+ <=> Nicotinamide. NAD+ + Histone N6-acetyl-L-lysine + H2O <=> Nicotinamide + Histone-L-lysine + O-Acetyl-ADP-ribose + H+ (R10633, EC 2.3.1.286). Catalysed by NAD-dependent protein deacetylase/lipoamidase: JVX97_19350.
NAD+ <=> Nicotinamide. NAD+ + Protein N6-acetyl-L-lysine + H2O <=> Nicotinamide + Protein lysine + O-Acetyl-ADP-ribose + H+ (R10634, EC 2.3.1.286). Catalysed by NAD-dependent protein deacetylase/lipoamidase: JVX97_19350.
dGDP <=> dGTP. dGTP + Pyruvate <=> dGDP + Phosphoenolpyruvate (R01858, EC 2.7.1.40). Catalysed by pyruvate kinase: pyk.
dGDP <=> dGMP. ATP + dGMP <=> ADP + dGDP (R02090, EC 2.7.4.8). Catalysed by guanylate kinase: gmk.
dCDP <=> dCMP. ATP + dCMP <=> ADP + dCDP (R01665, EC 2.7.4.25). Catalysed by CMP/dCMP kinase: JVX97_16360.
4-Methyl-2-oxopentanoate <=> L-Leucine. L-Leucine + H2O + NAD+ <=> 4-Methyl-2-oxopentanoate + Ammonia + NADH + H+ (R01088, EC 1.4.1.9). Catalysed by leucine dehydrogenase: JVX97_12560.
(Alginate)n <=> Oligouronide with 4-deoxy-alpha-L-erythro-hex-4-enopyranuronosyl group (R03706, EC 4.2.2.3). Catalysed by poly(beta-D-mannuronate) lyase: JVX97_08635.
L-Galactonate <=> D-Tagaturonate. L-Galactonate + NAD+ <=> D-Tagaturonate + NADH + H+ (R12146, EC 1.1.1.414). Catalysed by L-galactonate 5-dehydrogenase: JVX97_10705.
L-Alanine <=> Pyruvate. L-Alanine + NAD+ + H2O <=> Pyruvate + Ammonia + NADH + H+ (R00396, EC 1.4.1.1). Catalysed by alanine dehydrogenase: JVX97_01230.
L-Alanine <=> D-Alanine (R00401, EC 5.1.1.1). Catalysed by Alr-MurF fusion protein: JVX97_07800.
Formate <=> Oxalate. Oxalate <=> Formate + CO2 (R00522, EC 4.1.1.2). Catalysed by oxalate decarboxylase: JVX97_14695.
Indole <=> L-Tryptophan. L-Serine + Indole <=> L-Tryptophan + H2O (R00674, EC 4.2.1.20). Catalysed by tryptophan synthase alpha chain: JVX97_27620; tryptophan synthase beta chain: trpB.
Pyridoxal phosphate <=> Pyridoxamine phosphate. Pyridoxamine phosphate + H2O + Oxygen <=> Pyridoxal phosphate + Ammonia + Hydrogen peroxide (R00277, EC 1.4.3.5). Catalysed by pyridoxamine 5'-phosphate oxidase: pdxH.
D-Gluconic acid <=> D-Glucono-1,5-lactone. D-Glucono-1,5-lactone + H2O <=> D-Gluconic acid (R01519, EC 3.1.1.17). Catalysed by gluconolactonase: JVX97_15015, JVX97_22235.
D-Gluconic acid <=> 6-Phospho-D-gluconate. ATP + D-Gluconic acid <=> ADP + 6-Phospho-D-gluconate (R01737, EC 2.7.1.12). Catalysed by gluconokinase: JVX97_00845.
2-Dehydro-3-deoxy-D-gluconate <=> (4S)-4,6-Dihydroxy-2,5-dioxohexanoate. 2-Dehydro-3-deoxy-D-gluconate + NAD+ <=> (4S)-4,6-Dihydroxy-2,5-dioxohexanoate + NADH + H+ (R01542, EC 1.1.1.127). Catalysed by 2-dehydro-3-deoxy-D-gluconate 5-dehydrogenase: JVX97_02970.
O-Phospho-L-serine <=> L-Cysteine. O-Phospho-L-serine + Hydrogen sulfide <=> L-Cysteine + Orthophosphate (R07274, EC 2.5.1.47). Catalysed by cysteine synthase: JVX97_21660.
Thiamine <=> 5-(2-Hydroxyethyl)-4-methylthiazole + 4-Amino-5-hydroxymethyl-2-methylpyrimidine. Thiamine + H2O <=> 4-Amino-5-hydroxymethyl-2-methylpyrimidine + 5-(2-Hydroxyethyl)-4-methylthiazole + H+ (R02133, EC 3.5.99.2). Catalysed by thiaminase (transcriptional activator TenA): tenA (JVX97_11685).
4-Amino-5-aminomethyl-2-methylpyrimidine <=> 4-Amino-5-hydroxymethyl-2-methylpyrimidine. 4-Amino-5-aminomethyl-2-methylpyrimidine + H2O <=> 4-Amino-5-hydroxymethyl-2-methylpyrimidine + Ammonia (R09993, EC 3.5.99.2). Catalysed by thiaminase (transcriptional activator TenA): tenA.
Thymidine <=> dTMP. ATP + Thymidine <=> ADP + dTMP (R01567, EC 2.7.1.21). Catalysed by thymidine kinase: JVX97_23325.
dTTP <=> dTMP. dTTP + H2O <=> dTMP + Diphosphate (R11323, EC 3.6.1.-). Catalysed by nucleoside triphosphate pyrophosphatase: maf.
Thymidine <=> dTMP. dTMP + H2O <=> Thymidine + Orthophosphate (R01569, EC 3.1.3.5). Catalysed by 5'-nucleotidase: JVX97_17425; 5'/3'-nucleotidase: surE.
7,8-Diaminononanoate <=> 8-Amino-7-(carboxyamino)nonanoate. 7,8-Diaminononanoate + CO2 <=> 8-Amino-7-(carboxyamino)nonanoate (R12933, EC 6.3.3.3). Catalysed by dethiobiotin synthetase: bioD.
3-Hydroxypimeloyl-CoA <=> 3-Oxopimeloyl-CoA. 3-Hydroxypimeloyl-CoA + NAD+ <=> 3-Oxopimeloyl-CoA + NADH + H+ (R05305, EC 1.1.1.35). Catalysed by 3-hydroxyacyl-CoA dehydrogenase / enoyl-CoA hydratase / 3-hydroxybutyryl-CoA epimerase: JVX97_13305; 3-hydroxyacyl-CoA dehydrogenase: JVX97_04970.
3-Oxopimeloyl-CoA <=> Glutaryl-CoA. 3-Oxopimeloyl-CoA + CoA <=> Glutaryl-CoA + Acetyl-CoA (R05586, EC 2.3.1.16). Catalysed by acetyl-CoA acyltransferase: JVX97_04975.
Biotin <=> Biotinyl-5'-AMP. ATP + Biotin <=> Diphosphate + Biotinyl-5'-AMP (R01074, EC 6.3.4.15). Catalysed by BirA family transcriptional regulator, biotin operon repressor / biotin---[acetyl-CoA-carboxylase] ligase: JVX97_04095.
Biotinyl-5'-AMP <=> Holo-[carboxylase]. Biotinyl-5'-AMP + Apo-[carboxylase] <=> AMP + Holo-[carboxylase] (R05145, EC 6.3.4.15). Catalysed by BirA family transcriptional regulator, biotin operon repressor / biotin---[acetyl-CoA-carboxylase] ligase: JVX97_04095.
Urea <=> HCO3-. Urea + 2 H2O <=> HCO3- + 2 Ammonia (R13420, EC 3.5.1.5). Catalysed by urease subunit alpha: ureC (JVX97_01070), ureC (JVX97_11630); urease subunit beta: ureB (JVX97_01075), ureB (JVX97_11625); urease subunit gamma: ureA (JVX97_01080), ureA (JVX97_11620).
HCO3- <=> CO2. HCO3- + H+ <=> CO2 + H2O (R10092, EC 4.2.1.1). Catalysed by carbonic anhydrase: JVX97_02645, JVX97_04850.
Maltose <=> D-Glucose. Maltose + H2O <=> 2 D-Glucose (R00028, EC 3.2.1.20). Catalysed by alpha-glucosidase: JVX97_11060, JVX97_21630.
Maltose <=> D-Glucose. Maltose + Orthophosphate <=> D-Glucose + beta-D-Glucose 1-phosphate (R01555, EC 2.4.1.8). Catalysed by maltose phosphorylase: JVX97_23970.
Tetrahydrobiopterin <=> 4a-Hydroxytetrahydrobiopterin. L-Phenylalanine + Tetrahydrobiopterin + Oxygen <=> L-Tyrosine + 4a-Hydroxytetrahydrobiopterin (R07211, EC 1.14.16.1). Catalysed by phenylalanine-4-hydroxylase: JVX97_22915.
Tetrahydrobiopterin <=> 7,8-Dihydrobiopterin. Tetrahydrobiopterin + NADP+ <=> 7,8-Dihydrobiopterin + NADPH + H+ (R11765, EC 1.5.1.3). Catalysed by dihydrofolate reductase: JVX97_26290.
O-Acetyl-L-serine <=> S-Sulfo-L-cysteine. O-Acetyl-L-serine + Thiosulfate <=> S-Sulfo-L-cysteine + Acetate (R03132, EC 2.5.1.144). Catalysed by S-sulfo-L-cysteine synthase (O-acetyl-L-serine-dependent): cysM (JVX97_26845).
Naringenin 7-O-beta-D-glucoside <=> Naringin. Naringin + H2O <=> Naringenin 7-O-beta-D-glucoside + beta-L-Rhamnose (R13064, EC 3.2.1.40). Catalysed by alpha-L-rhamnosidase: JVX97_13455, JVX97_25835.
Naringenin <=> Naringenin 7-O-beta-D-glucoside. Naringenin 7-O-beta-D-glucoside + H2O <=> Naringenin + beta-D-Glucose (R13081, EC 3.2.1.21). Catalysed by beta-glucosidase: JVX97_06900, JVX97_11140, JVX97_19585, bglX, JVX97_28110; beta-glucosidase: JVX97_17125.
N-Acetylneuraminate <=> N-Acetyl-D-mannosamine. N-Acetylneuraminate <=> N-Acetyl-D-mannosamine + Pyruvate (R01811, EC 4.1.3.3). Catalysed by N-acetylneuraminate lyase: JVX97_26650.
(S)-4-Hydroxymandelonitrile <=> Dhurrin. Dhurrin + H2O <=> (S)-4-Hydroxymandelonitrile + beta-D-Glucose (R10035, EC 3.2.1.21). Catalysed by beta-glucosidase: JVX97_06900, JVX97_11140, JVX97_19585, bglX, JVX97_28110; beta-glucosidase: JVX97_17125.
N-Acylsphingosine <=> Glucosylceramide. Glucosylceramide + H2O <=> D-Glucose + N-Acylsphingosine (R01498, EC 3.2.1.45). Catalysed by glucosylceramidase: JVX97_01320, JVX97_15420.
Galactosylceramide <=> GM4. Galactosylceramide + N-Acetylneuraminate <=> GM4 + H2O (R04018, EC 3.2.1.18). Catalysed by sialidase-1: JVX97_26620.
Galactosylceramide <=> Sulfatide. Sulfatide + H2O <=> Galactosylceramide + Sulfate (R04856, EC 3.1.6.8). Catalysed by arylsulfatase A: JVX97_22365.
Reduced FMN <=> Prenylated FMNH2. Dimethylallyl phosphate + Reduced FMN <=> Prenylated FMNH2 + Orthophosphate (R11225, EC 2.5.1.129). Catalysed by flavin prenyltransferase: JVX97_12165.
L-Ribulose 5-phosphate <=> L-Ribulose. ATP + L-Ribulose <=> ADP + L-Ribulose 5-phosphate (R02439, EC 2.7.1.16). Catalysed by L-ribulokinase: JVX97_05430.
Propanoate <=> Propanoyl-CoA. ATP + Propanoate + CoA <=> AMP + Diphosphate + Propanoyl-CoA (R00925, EC 6.2.1.1). Catalysed by acetyl-CoA synthetase: acs.
D-Tagatose 6-phosphate <=> D-Tagatose 1,6-bisphosphate. D-Tagatose 6-phosphate + ATP <=> D-Tagatose 1,6-bisphosphate + ADP (R03236, EC 2.7.1.11). Catalysed by 6-phosphofructokinase 1: pfkA; 6-phosphofructokinase 2: JVX97_14645.
D-Tagatose 6-phosphate <=> D-Tagatose 1,6-bisphosphate. CTP + D-Tagatose 6-phosphate <=> CDP + D-Tagatose 1,6-bisphosphate (R03237, EC 2.7.1.11). Catalysed by 6-phosphofructokinase 1: pfkA; 6-phosphofructokinase 2: JVX97_14645.
D-Tagatose 6-phosphate <=> D-Tagatose 1,6-bisphosphate. UTP + D-Tagatose 6-phosphate <=> UDP + D-Tagatose 1,6-bisphosphate (R03238, EC 2.7.1.11). Catalysed by 6-phosphofructokinase 1: pfkA; 6-phosphofructokinase 2: JVX97_14645.
D-Tagatose 6-phosphate <=> D-Tagatose 1,6-bisphosphate. ITP + D-Tagatose 6-phosphate <=> IDP + D-Tagatose 1,6-bisphosphate (R03239, EC 2.7.1.11). Catalysed by 6-phosphofructokinase 1: pfkA; 6-phosphofructokinase 2: JVX97_14645.
Agmatine <=> N-Carbamoylputrescine. Agmatine + H2O <=> N-Carbamoylputrescine + Ammonia (R01416, EC 3.5.3.12). Catalysed by agmatine deiminase: JVX97_12000.
N-Carbamoylputrescine <=> Putrescine. N-Carbamoylputrescine + H2O <=> Putrescine + CO2 + Ammonia (R01152, EC 3.5.1.53). Catalysed by N-carbamoylputrescine amidase: JVX97_12005.
4-Aminobutyraldehyde <=> 4-Aminobutanoate. 4-Aminobutyraldehyde + NADP+ + H2O <=> 4-Aminobutanoate + NADPH + H+ (R01986, EC 1.2.1.3). Catalysed by aldehyde dehydrogenase (NAD+): JVX97_14765, JVX97_26895.
4-Aminobutyraldehyde <=> 4-Aminobutanoate. 4-Aminobutyraldehyde + NAD+ + H2O <=> 4-Aminobutanoate + NADH + H+ (R02549, EC 1.2.1.3). Catalysed by aldehyde dehydrogenase (NAD+): JVX97_14765, JVX97_26895.
3,4-Dihydroxymandelaldehyde <=> 3,4-Dihydroxyphenylethyleneglycol. 3,4-Dihydroxyphenylethyleneglycol + NAD+ <=> 3,4-Dihydroxymandelaldehyde + NADH + H+ (R04880, EC 1.1.1.1). Catalysed by alcohol dehydrogenase, propanol-preferring: JVX97_09220.
L-Glutamate 5-semialdehyde <=> L-Glutamate. L-Glutamate 5-semialdehyde + NAD+ + H2O <=> L-Glutamate + NADH + H+ (R00245, EC 1.2.1.88). Catalysed by 1-pyrroline-5-carboxylate dehydrogenase: pruA.
3'-Phosphoadenylyl sulfate <=> Adenylyl sulfate. 3'-Phosphoadenylyl sulfate + H2O <=> Adenylyl sulfate + Orthophosphate (R00508, EC 3.1.3.7). Catalysed by bifunctional oligoribonuclease and PAP phosphatase NrnA: JVX97_06365.
D-Galactose <=> D-Tagatose (R13545, EC 5.3.1.4). Catalysed by L-arabinose isomerase: araA.
Arabinan <=> L-Arabinose. Arabinan + H2O <=> Arabinan + L-Arabinose (R01762, EC 3.2.1.55). Catalysed by alpha-L-arabinofuranosidase: JVX97_05455, JVX97_05460, JVX97_11120; arabinoxylan arabinofuranohydrolase: JVX97_10665.
Lactose <=> alpha-D-Glucose + D-Galactose. Lactose + H2O <=> alpha-D-Glucose + D-Galactose (R01678, EC 3.2.1.23). Catalysed by beta-galactosidase: JVX97_01620, JVX97_01720, JVX97_09895, JVX97_10370, JVX97_10400, JVX97_10930, JVX97_11145, JVX97_21355, JVX97_22320, JVX97_25625, JVX97_28565; evolved beta-galactosidase subunit alpha: JVX97_10415.
Raffinose <=> Sucrose. Raffinose + H2O <=> D-Galactose + Sucrose (R01103, EC 3.2.1.22). Catalysed by alpha-galactosidase: JVX97_08695, JVX97_08715.
Raffinose <=> Melibiose. Raffinose + H2O <=> Melibiose + D-Fructose (R02410, EC 3.2.1.26). Catalysed by beta-fructofuranosidase: JVX97_24090.
Melibiose <=> D-Glucose. Melibiose + H2O <=> D-Galactose + D-Glucose (R01101, EC 3.2.1.22). Catalysed by alpha-galactosidase: JVX97_08695, JVX97_08715.
Stachyose <=> D-Gal alpha 1->6D-Gal alpha 1->6D-Glucose. Stachyose + H2O <=> D-Gal alpha 1->6D-Gal alpha 1->6D-Glucose + D-Fructose (R03635, EC 3.2.1.26). Catalysed by beta-fructofuranosidase: JVX97_24090.
D-Gal alpha 1->6D-Gal alpha 1->6D-Glucose <=> D-Galactose. D-Gal alpha 1->6D-Gal alpha 1->6D-Glucose + H2O <=> D-Galactose + Melibiose (R05549, EC 3.2.1.22). Catalysed by alpha-galactosidase: JVX97_08695, JVX97_08715.
Raffinose <=> Stachyose. Stachyose + H2O <=> Raffinose + D-Galactose (R03634, EC 3.2.1.22). Catalysed by alpha-galactosidase: JVX97_08695, JVX97_08715.
sn-Glycerol 3-phosphate <=> Glycerone phosphate. sn-Glycerol 3-phosphate + NAD+ <=> Glycerone phosphate + NADH + H+ (R00842, EC 1.1.1.94). Catalysed by glycerol-3-phosphate dehydrogenase (NAD(P)+): JVX97_14390, JVX97_19395.
sn-Glycerol 3-phosphate <=> Glycerone phosphate. sn-Glycerol 3-phosphate + NADP+ <=> Glycerone phosphate + NADPH + H+ (R00844, EC 1.1.1.94). Catalysed by glycerol-3-phosphate dehydrogenase (NAD(P)+): JVX97_14390, JVX97_19395.
sn-Glycerol 3-phosphate <=> Glycerol. ATP + Glycerol <=> ADP + sn-Glycerol 3-phosphate (R00847, EC 2.7.1.30). Catalysed by glycerol kinase: glpK (JVX97_23060).
sn-Glycerol 3-phosphate <=> Glycerone phosphate. sn-Glycerol 3-phosphate + FAD <=> Glycerone phosphate + FADH2 (R00848, EC 1.1.5.3). Catalysed by glycerol-3-phosphate dehydrogenase: JVX97_23055.
sn-Glycerol 3-phosphate <=> 1-Acyl-sn-glycerol 3-phosphate. Acyl phosphate + sn-Glycerol 3-phosphate <=> 1-Acyl-sn-glycerol 3-phosphate + Orthophosphate (R12241, EC 2.3.1.275). Catalysed by acyl phosphate:glycerol-3-phosphate acyltransferase: plsY (JVX97_08590).
N-Acetyl-D-glucosamine 6-phosphate <=> D-Glucosamine 6-phosphate. N-Acetyl-D-glucosamine 6-phosphate + H2O <=> D-Glucosamine 6-phosphate + Acetate (R02059, EC 3.5.1.25). Catalysed by N-acetylglucosamine-6-phosphate deacetylase: nagA (JVX97_04525).
N-Acetyl-D-glucosamine 6-phosphate <=> N-Acetylmuramic acid 6-phosphate. (R)-Lactate + N-Acetyl-D-glucosamine 6-phosphate <=> N-Acetylmuramic acid 6-phosphate + H2O (R08555, EC 4.2.1.126). Catalysed by N-acetylmuramic acid 6-phosphate etherase: murQ (JVX97_04595).
1-Aminocyclopropane-1-carboxylate <=> 2-Oxobutanoate. 1-Aminocyclopropane-1-carboxylate + H2O <=> 2-Oxobutanoate + Ammonia (R00997, EC 3.5.99.7). Catalysed by 1-aminocyclopropane-1-carboxylate deaminase: JVX97_22040.

The pathway described above: Metabolic pathways - Sphingobacterium siyangense
KEGG pathway ssiy01100
